CS_bin_15_pep (JianfengLiu1/Biohydrogen_GEMs_iMeta): Nucleotide Metabolism
Organism: an organism or community that the file does not name
35 reactions and 12 genes.
The model file names no subsystems; reactions are grouped by the subsystem or pathway that their identifiers have in BiGG, VMH, KEGG or MetaCyc, so a group may be only a fragment of its pathway.

- AMP + Inorganic triphosphate <-> ADP + Diphosphate in the cytosol. Adenylate kinase (Inorganic triphosphate) (EC 2.7.4.3), encoded by CS_bin_15_GM000186 or CS_bin_15_GM000187.
- ATP + CO2 + Ammonium -> ADP + Carbamoyl phosphate + 2 H+ in the cytosol. Carbamate kinase, encoded by CS_bin_15_GM001806.
- Cytidine + DTTP <-> CMP + DTDP + H+ in the cytosol. DTTP cytidine 5'-phosphotransferase, encoded by CS_bin_15_GM001893.
- DTTP + Nicotinamide adenine dinucleotide <-> DTDP + H+ + Nicotinamide adenine dinucleotide phosphate in the cytosol. NAD kinase dTTP, no gene assigned.
- CMP + H2O + H+ -> Ammonium + UMP in the cytosol. CMP deaminase (EC 3.5.4.12), encoded by CS_bin_15_GM001156.
- ATP + Ammonium + UTP -> ADP + CTP + 2 H+ + Phosphate in the cytosol. CTP synthase  NH3 (EC 6.3.4.2), encoded by CS_bin_15_GM000348.
- ATP + Cytidine -> ADP + CMP + H+ in the cytosol. Cytidine kinase (ATP), encoded by CS_bin_15_GM001893.
- Cytidine + GTP -> CMP + GDP + H+ in the cytosol. Cytidine kinase (GTP), encoded by CS_bin_15_GM001893.
- Cytidine + DGTP <-> CMP + DGDP + H+ in the cytosol. Cytidylate kinase (dCMP,dGTP), encoded by CS_bin_15_GM001893.
- Cytidine + DATP -> CMP + DADP + H+ in the cytosol. DATP cytidine 5'-phosphotransferase, encoded by CS_bin_15_GM001893.
- ATP + Deoxyadenosine -> ADP + DAMP + H+ in the cytosol. Deoxyadenosine kinase, encoded by CS_bin_15_GM000658 or CS_bin_15_GM001902.
- DATP + Uridine -> DADP + UMP + H+ in the cytosol. DATP uridine 5'-phosphotransferase, encoded by CS_bin_15_GM001893.
- Cytidine + DCTP -> CMP + DCDP + H+ in the cytosol. DCTP cytidine 5'-phosphotransferase, encoded by CS_bin_15_GM001893.
- ATP + Deoxyguanosine -> ADP + DGMP + H+ in the cytosol. ATP deoxyguanosine 5'-phosphotransferase, encoded by CS_bin_15_GM000658 or CS_bin_15_GM001902.
- DGTP + Uridine -> DGDP + UMP + H+ in the cytosol. DGTP uridine 5'-phosphotransferase, encoded by CS_bin_15_GM001893.
- DTTP + Uridine -> DTDP + UMP + H+ in the cytosol. DTTP uridine 5'-phosphotransferase, encoded by CS_bin_15_GM001893.
- Cytidine + DUTP -> CMP + DUDP + H+ in the cytosol. DUTP cytidine 5'-phosphotransferase, encoded by CS_bin_15_GM001893.
- DUTP + Uridine -> DUDP + UMP + H+ in the cytosol. DUTP uridine 5'-phosphotransferase, encoded by CS_bin_15_GM001893.
- 5-Methylcytosine + H2O + H+ -> Ammonium + Thymine in the cytosol. 5-Methylcytosine aminohydrolase (EC 3.5.4.1), encoded by CS_bin_15_GM002007.
- DITP(4-) + H2O -> DIMP C10H12N4O7P + Diphosphate + H+ in the cytosol. Nucleoside triphosphate pyrophosphorylase (ditp), encoded by CS_bin_15_GM002028.
- H2O + XTP -> Diphosphate + Xanthosine 5'-phosphate + H+ in the cytosol. Nucleoside triphosphate pyrophosphorylase (xtp), encoded by CS_bin_15_GM002028.
- DGTP + H2O -> DGMP + Diphosphate + H+ in the cytosol. Nucleoside triphosphate pyrophosphorylase (dgtp), encoded by CS_bin_15_GM002028.
- GTP + H2O -> GMP + Diphosphate + H+ in the cytosol. Nucleoside triphosphate pyrophosphorylase (gtp), encoded by CS_bin_15_GM002028.
- H2O + UTP -> Diphosphate + UMP + H+ in the cytosol. Nucleoside triphosphate pyrophosphorylase (utp), encoded by CS_bin_15_GM002028.
- H2O + ITP -> IMP + Diphosphate + H+ in the cytosol. Nucleoside triphosphate pyrophosphorylase (itp), encoded by CS_bin_15_GM002028.
- ATP + Thymidine -> ADP + DTMP + H+ in the cytosol. Thymidine kinase (ATP:thymidine), encoded by CS_bin_15_GM001270.
- Cytidine + UTP -> CMP + UDP + H+ in the cytosol. UTP cytidine 5'-phosphotransferase, encoded by CS_bin_15_GM001893.
- DCTP + Uridine -> DCDP + UMP + H+ in the cytosol. DCTP uridine 5'-phosphotransferase, encoded by CS_bin_15_GM001893.
- Uridine + UTP -> UDP + UMP + H+ in the cytosol. UTP uridine 5'-phosphotransferase, encoded by CS_bin_15_GM001893.
- ATP + Uridine -> ADP + UMP + H+ in the cytosol. Uridine kinase (ATP:Uridine), encoded by CS_bin_15_GM001893.
- GTP + Uridine -> GDP + UMP + H+ in the cytosol. Uridine kinase (GTP:Uridine), encoded by CS_bin_15_GM001893.
- ITP + Uridine -> IDP + UMP + H+ in the cytosol. Uridine kinase (ITP:Uridine), encoded by CS_bin_15_GM001893.
- (S)-Dihydroorotate + Nicotinamide adenine dinucleotide -> H+ + Nicotinamide adenine dinucleotide - reduced + Orotate in the cytosol. Dihydoorotic acid dehydrogenase NAD, no gene assigned.
- ATP + Deoxyuridine -> ADP + DUMP + H+ in the cytosol. Deoxyuridine kinase (ATP:Deoxyuridine), encoded by CS_bin_15_GM001270.
- DUMP + H2O -> Deoxyuridine + Phosphate in the cytosol. 5'-nucleotidase (dUMP), encoded by CS_bin_15_GM000808 or CS_bin_15_GM001270.